Phenylalanine metabolism in Bacteroides finegoldii DSM 17565
Subsystem of AGORA2 Bacteroides finegoldii DSM 17565, a genome-scale metabolic model of Bacteroides finegoldii DSM 17565, version 2.01. It holds 11 reactions and 14 genes.

reaction | equation | compartment | EC | gene rule | PMID
DDPA: 3-deoxy-D-arabino-heptulosonate 7-phosphate synthetase | D-Erythrose 4-phosphate + Water + Phosphoenolpyruvate => 2-Dehydro-3-deoxy-D-arabino-heptonate 7-phosphate + hydrogenphosphate | cytosol | 4.1.2.15 | 483215.6.peg.724 | -
DHQS: 3-dehydroquinate synthase | 2-Dehydro-3-deoxy-D-arabino-heptonate 7-phosphate => 3-Dehydroquinate + hydrogenphosphate | cytosol | 4.2.3.4 | 483215.6.peg.685 | -
DHQTi: 3-dehydroquinate dehydratase, irreversible | 3-Dehydroquinate => 3-Dehydroshikimate + Water | cytosol | 4.2.1.10 | 483215.6.peg.101 | -
SHK3Dr: shikimate dehydrogenase | 3-Dehydroshikimate + proton + Nicotinamide adenine dinucleotide phosphate - reduced <=> Nicotinamide adenine dinucleotide phosphate + Shikimate | cytosol | 1.1.1.25 | 483215.6.peg.3829 | -
SHKK: shikimate kinase | ATP + Shikimate => ADP + proton + Shikimate 5-phosphate | cytosol | 2.7.1.71 | 483215.6.3168_1.peg | -
PSCVT: 3-phosphoshikimate 1-carboxyvinyltransferase | Phosphoenolpyruvate + Shikimate 5-phosphate <=> 5-O-(1-Carboxyvinyl)-3-phosphoshikimate + hydrogenphosphate | cytosol | 2.5.1.19 | 483215.6.3890_6.peg | -
CHORS: chorismate synthase | 5-O-(1-Carboxyvinyl)-3-phosphoshikimate => chorismate + hydrogenphosphate | cytosol | 4.2.3.5 | 483215.6.1558_9.peg | -
CHORM: chorismate mutase | chorismate => Prephenate | cytosol | 5.4.99.5 | 483215.6.724.peg | -
LARGNAT: L-arogenate:2-oxoglutarate aminotransferase | L-Arogenate + Oxaloacetate <=> L-aspartate + Prephenate | cytosol | 2.6.1.57 | 483215.6.2034_21.peg or 483215.6.2502_20.peg or 483215.6.2659_21.peg or 483215.6.3436_21.peg or 483215.6.723_16_21.peg or 483215.6.723_16_21.peg | -
PPNDH: prephenate dehydratase | proton + Prephenate => Carbon dioxide + Water + keto-phenylpyruvate | cytosol | 4.2.1.51 | 483215.6.722_13.peg | -
PHETA1: Phenylalanine Transaminase | 2-Oxoglutarate + L-phenylalanine <=> L-glutamate + keto-phenylpyruvate | cytosol | 2.6.1.1, 2.6.1.42, 2.6.1.5, 2.6.1.57, 2.6.1.58, 2.6.1.9 | 483215.6.2034_21.peg or 483215.6.2502_20.peg or 483215.6.2659_21.peg or 483215.6.3436_21.peg or 483215.6.723_16_21.peg or 483215.6.723_16_21.peg | -